Lactobacillus coryniformis subsp. coryniformis KCTC 3167 = DSM 20001 (Tjmoutinho/Lactobacillus): Atrazine degradation
Organism: Loigolactobacillus coryniformis subsp. coryniformis KCTC 3167 = DSM 20001
4 reactions and 2 genes.
The model file names no subsystems; reactions are grouped by the subsystem or pathway that their identifiers have in BiGG, VMH, KEGG or MetaCyc, so a group may be only a fragment of its pathway.

1. rxn04779, EC 3.5.4.-
   H2O + H+ + Cyromazine ⇌ NH3 + N-Cyclopropylammeline  (cytosol)
   Genes: 913848_._7_._peg_._1319

2. rxn04780, EC 3.5.4.-
   H2O + H+ + N-Cyclopropylammeline ⇌ NH3 + N-Cyclopropylammelide  (cytosol)
   Genes: 913848_._7_._peg_._1319

3. rxn04781, EC 3.5.4.-
   H2O + H+ + N-Cyclopropylammelide ⇌ Cyanuric acid + Cyclopropylamine  (cytosol)
   Genes: 913848_._7_._peg_._1319

4. biuret amidohydrolase, EC 3.5.1.84
   H2O + Biuret ⇌ NH3 + Allophanate  (cytosol)
   Genes: 913848_._7_._peg_._1301